One subsystem of Mus musculus (SchroederLabWSU/ecMMU1868-TPS), a genome-scale metabolic model of Mus musculus: 223 reactions and 69 genes (part 1 of 2).

reaction | equation | compartment | EC | gene rule | PMID
5alpha-Dihydrotestosterone sulfotransferase | 17Beta-Hydroxy-5Alpha-Androstan-3-One + 3'-Phosphoadenylyl Sulfate + 4.61292 prot_P52843 => 5Alpha-Dihydrotestosterone Sulfate + Proton + Adenosine 3,5-Bismonophosphate | cytoplasm | - | Sult2a1 | -
5alpha-Dihydrotestosterone sulfotransferase | 17Beta-Hydroxy-5Alpha-Androstan-3-One + 3'-Phosphoadenylyl Sulfate + 116.612 prot_V9GWV0 => 5Alpha-Dihydrotestosterone Sulfate + Proton + Adenosine 3,5-Bismonophosphate | cytoplasm | - | Sult2a6 | -
5alpha-Dihydrotestosterone sulfotransferase | 17Beta-Hydroxy-5Alpha-Androstan-3-One + 3'-Phosphoadenylyl Sulfate + 4.26369 prot_D3Z6M7 => 5Alpha-Dihydrotestosterone Sulfate + Proton + Adenosine 3,5-Bismonophosphate | cytoplasm | - | Sult2a5 | -
5alpha-Dihydrotestosterone sulfotransferase | 17Beta-Hydroxy-5Alpha-Androstan-3-One + 3'-Phosphoadenylyl Sulfate + 9.24722 prot_D3Z1W5 => 5Alpha-Dihydrotestosterone Sulfate + Proton + Adenosine 3,5-Bismonophosphate | cytoplasm | - | Sult2a3 | -
5alpha-Dihydrotestosterone sulfotransferase | 17Beta-Hydroxy-5Alpha-Androstan-3-One + 3'-Phosphoadenylyl Sulfate + 4.26369 prot_D3Z6M7 => 5Alpha-Dihydrotestosterone Sulfate + Proton + Adenosine 3,5-Bismonophosphate | cytoplasm | - | Sult2a4 | -
5alpha-Dihydrotestosterone sulfotransferase | 17Beta-Hydroxy-5Alpha-Androstan-3-One + 3'-Phosphoadenylyl Sulfate + 12.3781 prot_D3Z2P8 => 5Alpha-Dihydrotestosterone Sulfate + Proton + Adenosine 3,5-Bismonophosphate | cytoplasm | - | Sult1a1 | -
ESTR2r | 16Alpha-Hydroxyestrone [endoplasmic_reticulum] + Proton [endoplasmic_reticulum] + Nicotinamide Adenine Dinucleotide - Reduced [endoplasmic_reticulum] + 0.912804 prot_standard [cytoplasm] => Estriol [endoplasmic_reticulum] + Nicotinamide Adenine Dinucleotide [endoplasmic_reticulum] | several | - | - | -
UDP-glucuronosyltransferase 1-10 precursor, microsomal | Estriol [endoplasmic_reticulum] + 0.0118198 prot_Q91WH2 [cytoplasm] + Uridine-5'-Diphosphate-Glucuronate [endoplasmic_reticulum] => 16-Glucuronide-Estriol [endoplasmic_reticulum] + Uridine Diphosphate [endoplasmic_reticulum] | several | 2.4.1.17 | Ugt2b38 | -
UDP-Glucuronosyltransferase 1-10 Precursor, Microsomal (reversible) | Mono(Glucosyluronic Acid)Bilirubin [endoplasmic_reticulum] + 0.0117232 prot_Q6XL46 [cytoplasm] + Uridine Diphosphate [endoplasmic_reticulum] => Bilirubin [endoplasmic_reticulum] + Uridine-5'-Diphosphate-Glucuronate [endoplasmic_reticulum] | several | - | Ugt1a9 | -
UDP-Glucuronosyltransferase 1-10 Precursor, Microsomal | Bilirubin [endoplasmic_reticulum] + 0.0117232 prot_Q6XL46 [cytoplasm] + Uridine-5'-Diphosphate-Glucuronate [endoplasmic_reticulum] => Mono(Glucosyluronic Acid)Bilirubin [endoplasmic_reticulum] + Uridine Diphosphate [endoplasmic_reticulum] | several | - | Ugt1a9 | -
UDP-Glucuronosyltransferase 1-10 Precursor, Microsomal (reversible) | Mono(Glucosyluronic Acid)Bilirubin [endoplasmic_reticulum] + 0.00440014 prot_D3Z7G0 [cytoplasm] + Uridine Diphosphate [endoplasmic_reticulum] => Bilirubin [endoplasmic_reticulum] + Uridine-5'-Diphosphate-Glucuronate [endoplasmic_reticulum] | several | - | Ugt1a10 | -
UDP-Glucuronosyltransferase 1-10 Precursor, Microsomal | Bilirubin [endoplasmic_reticulum] + 0.00440014 prot_D3Z7G0 [cytoplasm] + Uridine-5'-Diphosphate-Glucuronate [endoplasmic_reticulum] => Mono(Glucosyluronic Acid)Bilirubin [endoplasmic_reticulum] + Uridine Diphosphate [endoplasmic_reticulum] | several | - | Ugt1a10 | -
UDP-glucuronosyltransferase 1-10 precursor, microsomal | Bilirubin [endoplasmic_reticulum] + 0.0117232 prot_Q6XL46 [cytoplasm] + 2 Uridine-5'-Diphosphate-Glucuronate [endoplasmic_reticulum] => Bis(Beta-Glucosyluronate)Bilirubin [endoplasmic_reticulum] + 2 Uridine Diphosphate [endoplasmic_reticulum] | several | 2.4.1.95 | Ugt1a9 | -
UDP-glucuronosyltransferase 1-10 precursor, microsomal | Bilirubin [endoplasmic_reticulum] + 0.00440014 prot_D3Z7G0 [cytoplasm] + 2 Uridine-5'-Diphosphate-Glucuronate [endoplasmic_reticulum] => Bis(Beta-Glucosyluronate)Bilirubin [endoplasmic_reticulum] + 2 Uridine Diphosphate [endoplasmic_reticulum] | several | 2.4.1.95 | Ugt1a10 | -
UDP-glucuronosyltransferase 1-10 precursor, microsomal | Bilirubin [endoplasmic_reticulum] + 0.0035425 prot_D3YZE6 [cytoplasm] + 2 Uridine-5'-Diphosphate-Glucuronate [endoplasmic_reticulum] => Bis(Beta-Glucosyluronate)Bilirubin [endoplasmic_reticulum] + 2 Uridine Diphosphate [endoplasmic_reticulum] | several | 2.4.1.95 | Ugt1a6a | -
UDP-glucuronosyltransferase 1-10 precursor, microsomal | Bilirubin [endoplasmic_reticulum] + 3.64228 prot_D6RH94 [cytoplasm] + 2 Uridine-5'-Diphosphate-Glucuronate [endoplasmic_reticulum] => Bis(Beta-Glucosyluronate)Bilirubin [endoplasmic_reticulum] + 2 Uridine Diphosphate [endoplasmic_reticulum] | several | 2.4.1.95 | Ugt1a7c | -
UDP-glucuronosyltransferase 1-10 precursor, microsomal | Bilirubin [endoplasmic_reticulum] + 0.0117348 prot_K9J7B2 [cytoplasm] + 2 Uridine-5'-Diphosphate-Glucuronate [endoplasmic_reticulum] => Bis(Beta-Glucosyluronate)Bilirubin [endoplasmic_reticulum] + 2 Uridine Diphosphate [endoplasmic_reticulum] | several | 2.4.1.95 | Ugt1a6b | -
UDP-glucuronosyltransferase 1-10 precursor, microsomal | Bilirubin [endoplasmic_reticulum] + 0.0116537 prot_B2RT14 [cytoplasm] + 2 Uridine-5'-Diphosphate-Glucuronate [endoplasmic_reticulum] => Bis(Beta-Glucosyluronate)Bilirubin [endoplasmic_reticulum] + 2 Uridine Diphosphate [endoplasmic_reticulum] | several | 2.4.1.95 | Ugt1a5 | -
UDP-glucuronosyltransferase 1-10 precursor, microsomal | Bilirubin [endoplasmic_reticulum] + 0.0116948 prot_P70691 [cytoplasm] + 2 Uridine-5'-Diphosphate-Glucuronate [endoplasmic_reticulum] => Bis(Beta-Glucosyluronate)Bilirubin [endoplasmic_reticulum] + 2 Uridine Diphosphate [endoplasmic_reticulum] | several | 2.4.1.95 | Ugt1a2 | -
UDP-glucuronosyltransferase 1-10 precursor, microsomal | Bilirubin [endoplasmic_reticulum] + 0.0116487 prot_Q63886 [cytoplasm] + 2 Uridine-5'-Diphosphate-Glucuronate [endoplasmic_reticulum] => Bis(Beta-Glucosyluronate)Bilirubin [endoplasmic_reticulum] + 2 Uridine Diphosphate [endoplasmic_reticulum] | several | 2.4.1.95 | Ugt1a1 | -
UDP-glucuronosyltransferase 1-10 precursor, microsomal | Estrone [endoplasmic_reticulum] + 0.0117232 prot_Q6XL46 [cytoplasm] + Uridine-5'-Diphosphate-Glucuronate [endoplasmic_reticulum] => Estrone 3-Glucosiduronic Acid [endoplasmic_reticulum] + Uridine Diphosphate [endoplasmic_reticulum] | several | 2.4.1.17 | Ugt1a9 | -
UDP-glucuronosyltransferase 1-10 precursor, microsomal | Estrone [endoplasmic_reticulum] + 0.00440014 prot_D3Z7G0 [cytoplasm] + Uridine-5'-Diphosphate-Glucuronate [endoplasmic_reticulum] => Estrone 3-Glucosiduronic Acid [endoplasmic_reticulum] + Uridine Diphosphate [endoplasmic_reticulum] | several | 2.4.1.17 | Ugt1a10 | -
UDP-glucuronosyltransferase 1-10 precursor, microsomal | Androsterone [endoplasmic_reticulum] + 0.0117464 prot_Q3UEI8 [cytoplasm] + Uridine-5'-Diphosphate-Glucuronate [endoplasmic_reticulum] => Androsterone 3-Glucosiduronic Acid [endoplasmic_reticulum] + Uridine Diphosphate [endoplasmic_reticulum] | several | 2.4.1.17 | Ugt2b35 | -
UDP-glucuronosyltransferase 1-10 precursor, microsomal | Androsterone [endoplasmic_reticulum] + 0.0113713 prot_B7ZP03 [cytoplasm] + Uridine-5'-Diphosphate-Glucuronate [endoplasmic_reticulum] => Androsterone 3-Glucosiduronic Acid [endoplasmic_reticulum] + Uridine Diphosphate [endoplasmic_reticulum] | several | 2.4.1.17 | Ugt2b36 | -
UDP-glucuronosyltransferase 1-10 precursor, microsomal | Androsterone [endoplasmic_reticulum] + 0.0117232 prot_Q6XL46 [cytoplasm] + Uridine-5'-Diphosphate-Glucuronate [endoplasmic_reticulum] => Androsterone 3-Glucosiduronic Acid [endoplasmic_reticulum] + Uridine Diphosphate [endoplasmic_reticulum] | several | 2.4.1.17 | Ugt1a9 | -
UDP-glucuronosyltransferase 1-10 precursor, microsomal | Androsterone [endoplasmic_reticulum] + 0.00440014 prot_D3Z7G0 [cytoplasm] + Uridine-5'-Diphosphate-Glucuronate [endoplasmic_reticulum] => Androsterone 3-Glucosiduronic Acid [endoplasmic_reticulum] + Uridine Diphosphate [endoplasmic_reticulum] | several | 2.4.1.17 | Ugt1a10 | -
UDP-glucuronosyltransferase 1-10 precursor, microsomal | Androsterone [endoplasmic_reticulum] + 0.0118091 prot_Q8K169 [cytoplasm] + Uridine-5'-Diphosphate-Glucuronate [endoplasmic_reticulum] => Androsterone 3-Glucosiduronic Acid [endoplasmic_reticulum] + Uridine Diphosphate [endoplasmic_reticulum] | several | 2.4.1.17 | Ugt2b5 | -
UDP-glucuronosyltransferase 1-10 precursor, microsomal | Androsterone [endoplasmic_reticulum] + 0.0117978 prot_Q8VCN3 [cytoplasm] + Uridine-5'-Diphosphate-Glucuronate [endoplasmic_reticulum] => Androsterone 3-Glucosiduronic Acid [endoplasmic_reticulum] + Uridine Diphosphate [endoplasmic_reticulum] | several | 2.4.1.17 | Ugt2b37 | -
UDP-glucuronosyltransferase 1-10 precursor, microsomal | Androsterone [endoplasmic_reticulum] + 0.0118198 prot_Q91WH2 [cytoplasm] + Uridine-5'-Diphosphate-Glucuronate [endoplasmic_reticulum] => Androsterone 3-Glucosiduronic Acid [endoplasmic_reticulum] + Uridine Diphosphate [endoplasmic_reticulum] | several | 2.4.1.17 | Ugt2b38 | -
UDP-glucuronosyltransferase 1-10 precursor, microsomal | Androsterone [endoplasmic_reticulum] + 0.01167 prot_Q8R084 [cytoplasm] + Uridine-5'-Diphosphate-Glucuronate [endoplasmic_reticulum] => Androsterone 3-Glucosiduronic Acid [endoplasmic_reticulum] + Uridine Diphosphate [endoplasmic_reticulum] | several | 2.4.1.17 | Ugt2b1 | -
UDP-glucuronosyltransferase 1-10 precursor, microsomal | 0.0117232 prot_Q6XL46 [cytoplasm] + Testosterone [endoplasmic_reticulum] + Uridine-5'-Diphosphate-Glucuronate [endoplasmic_reticulum] => Testosterone 3-Glucosiduronic Acid [endoplasmic_reticulum] + Uridine Diphosphate [endoplasmic_reticulum] | several | 2.4.1.17 | Ugt1a9 | -
UDP-glucuronosyltransferase 1-10 precursor, microsomal | 0.00440014 prot_D3Z7G0 [cytoplasm] + Testosterone [endoplasmic_reticulum] + Uridine-5'-Diphosphate-Glucuronate [endoplasmic_reticulum] => Testosterone 3-Glucosiduronic Acid [endoplasmic_reticulum] + Uridine Diphosphate [endoplasmic_reticulum] | several | 2.4.1.17 | Ugt1a10 | -
UDP-glucuronosyltransferase 1-10 precursor, microsomal | 0.0118091 prot_Q8K169 [cytoplasm] + Testosterone [endoplasmic_reticulum] + Uridine-5'-Diphosphate-Glucuronate [endoplasmic_reticulum] => Testosterone 3-Glucosiduronic Acid [endoplasmic_reticulum] + Uridine Diphosphate [endoplasmic_reticulum] | several | 2.4.1.17 | Ugt2b5 | -
UDP-glucuronosyltransferase 1-10 precursor, microsomal | 0.0117978 prot_Q8VCN3 [cytoplasm] + Testosterone [endoplasmic_reticulum] + Uridine-5'-Diphosphate-Glucuronate [endoplasmic_reticulum] => Testosterone 3-Glucosiduronic Acid [endoplasmic_reticulum] + Uridine Diphosphate [endoplasmic_reticulum] | several | 2.4.1.17 | Ugt2b37 | -
UDP-glucuronosyltransferase 1-10 precursor, microsomal | 0.0118198 prot_Q91WH2 [cytoplasm] + Testosterone [endoplasmic_reticulum] + Uridine-5'-Diphosphate-Glucuronate [endoplasmic_reticulum] => Testosterone 3-Glucosiduronic Acid [endoplasmic_reticulum] + Uridine Diphosphate [endoplasmic_reticulum] | several | 2.4.1.17 | Ugt2b38 | -
UDP-glucuronosyltransferase 1-10 precursor, microsomal | Estradiol [endoplasmic_reticulum] + 0.0117232 prot_Q6XL46 [cytoplasm] + Uridine-5'-Diphosphate-Glucuronate [endoplasmic_reticulum] => 17Beta-Estradiol 3-Glucosiduronic Acid [endoplasmic_reticulum] + Uridine Diphosphate [endoplasmic_reticulum] | several | 2.4.1.17 | Ugt1a9 | -
UDP-glucuronosyltransferase 1-10 precursor, microsomal | Estradiol [endoplasmic_reticulum] + 0.00440014 prot_D3Z7G0 [cytoplasm] + Uridine-5'-Diphosphate-Glucuronate [endoplasmic_reticulum] => 17Beta-Estradiol 3-Glucosiduronic Acid [endoplasmic_reticulum] + Uridine Diphosphate [endoplasmic_reticulum] | several | 2.4.1.17 | Ugt1a10 | -
UDP-glucuronosyltransferase 1-10 precursor, microsomal | 3Alpha-Hydroxy-5Beta-Androstan-17-One [endoplasmic_reticulum] + 0.0117232 prot_Q6XL46 [cytoplasm] + Uridine-5'-Diphosphate-Glucuronate [endoplasmic_reticulum] => 3Alpha-Hydroxy-5Beta-Androstan-17-One 3-Glucosiduronic Acid [endoplasmic_reticulum] + Uridine Diphosphate [endoplasmic_reticulum] | several | 2.4.1.17 | Ugt1a9 | -
UDP-glucuronosyltransferase 1-10 precursor, microsomal | 3Alpha-Hydroxy-5Beta-Androstan-17-One [endoplasmic_reticulum] + 0.00440014 prot_D3Z7G0 [cytoplasm] + Uridine-5'-Diphosphate-Glucuronate [endoplasmic_reticulum] => 3Alpha-Hydroxy-5Beta-Androstan-17-One 3-Glucosiduronic Acid [endoplasmic_reticulum] + Uridine Diphosphate [endoplasmic_reticulum] | several | 2.4.1.17 | Ugt1a10 | -
UDP-glucuronosyltransferase 1-10 precursor, microsomal | Estriol [endoplasmic_reticulum] + 0.00972736 prot_E9PZ30 [cytoplasm] + Uridine-5'-Diphosphate-Glucuronate [endoplasmic_reticulum] => 16-Glucuronide-Estriol [endoplasmic_reticulum] + Uridine Diphosphate [endoplasmic_reticulum] | several | 2.4.1.17 | Ugt2b34 | -
UDP-glucuronosyltransferase 1-10 precursor, microsomal | Estriol [endoplasmic_reticulum] + 0.0117978 prot_Q8VCN3 [cytoplasm] + Uridine-5'-Diphosphate-Glucuronate [endoplasmic_reticulum] => 16-Glucuronide-Estriol [endoplasmic_reticulum] + Uridine Diphosphate [endoplasmic_reticulum] | several | 2.4.1.17 | Ugt2b37 | -
UDP-glucuronosyltransferase 1-10 precursor, microsomal | Estriol [endoplasmic_reticulum] + 0.0118091 prot_Q8K169 [cytoplasm] + Uridine-5'-Diphosphate-Glucuronate [endoplasmic_reticulum] => 16-Glucuronide-Estriol [endoplasmic_reticulum] + Uridine Diphosphate [endoplasmic_reticulum] | several | 2.4.1.17 | Ugt2b5 | -
UDP-glucuronosyltransferase 1-10 precursor, microsomal | Estriol [endoplasmic_reticulum] + 0.0113713 prot_B7ZP03 [cytoplasm] + Uridine-5'-Diphosphate-Glucuronate [endoplasmic_reticulum] => 16-Glucuronide-Estriol [endoplasmic_reticulum] + Uridine Diphosphate [endoplasmic_reticulum] | several | 2.4.1.17 | Ugt2b36 | -
UDP-glucuronosyltransferase 1-10 precursor, microsomal | Estriol [endoplasmic_reticulum] + 0.0117464 prot_Q3UEI8 [cytoplasm] + Uridine-5'-Diphosphate-Glucuronate [endoplasmic_reticulum] => 16-Glucuronide-Estriol [endoplasmic_reticulum] + Uridine Diphosphate [endoplasmic_reticulum] | several | 2.4.1.17 | Ugt2b35 | -
UDP-glucuronosyltransferase 1-10 precursor, microsomal | Estriol [endoplasmic_reticulum] + 0.01167 prot_Q8R084 [cytoplasm] + Uridine-5'-Diphosphate-Glucuronate [endoplasmic_reticulum] => 16-Glucuronide-Estriol [endoplasmic_reticulum] + Uridine Diphosphate [endoplasmic_reticulum] | several | 2.4.1.17 | Ugt2b1 | -
UDP-glucuronosyltransferase 1-10 precursor, microsomal | Estriol [endoplasmic_reticulum] + 0.0117232 prot_Q6XL46 [cytoplasm] + Uridine-5'-Diphosphate-Glucuronate [endoplasmic_reticulum] => 16-Glucuronide-Estriol [endoplasmic_reticulum] + Uridine Diphosphate [endoplasmic_reticulum] | several | 2.4.1.17 | Ugt1a9 | -
UDP-glucuronosyltransferase 1-10 precursor, microsomal | Estriol [endoplasmic_reticulum] + 0.00440014 prot_D3Z7G0 [cytoplasm] + Uridine-5'-Diphosphate-Glucuronate [endoplasmic_reticulum] => 16-Glucuronide-Estriol [endoplasmic_reticulum] + Uridine Diphosphate [endoplasmic_reticulum] | several | 2.4.1.17 | Ugt1a10 | -
UDP-glucuronosyltransferase 1-10 precursor, microsomal | 17Beta-Hydroxy-5Alpha-Androstan-3-One [endoplasmic_reticulum] + 0.0118091 prot_Q8K169 [cytoplasm] + Uridine-5'-Diphosphate-Glucuronate [endoplasmic_reticulum] => 5Alpha-Dihydrotestosterone Glucuronide [endoplasmic_reticulum] + Uridine Diphosphate [endoplasmic_reticulum] | several | - | Ugt2b5 | -
UDP-glucuronosyltransferase 1-10 precursor, microsomal | 17Beta-Hydroxy-5Alpha-Androstan-3-One [endoplasmic_reticulum] + 0.0117978 prot_Q8VCN3 [cytoplasm] + Uridine-5'-Diphosphate-Glucuronate [endoplasmic_reticulum] => 5Alpha-Dihydrotestosterone Glucuronide [endoplasmic_reticulum] + Uridine Diphosphate [endoplasmic_reticulum] | several | - | Ugt2b37 | -
UDP-glucuronosyltransferase 1-10 precursor, microsomal | 17Beta-Hydroxy-5Alpha-Androstan-3-One [endoplasmic_reticulum] + 0.0118198 prot_Q91WH2 [cytoplasm] + Uridine-5'-Diphosphate-Glucuronate [endoplasmic_reticulum] => 5Alpha-Dihydrotestosterone Glucuronide [endoplasmic_reticulum] + Uridine Diphosphate [endoplasmic_reticulum] | several | - | Ugt2b38 | -
3Alpha, 7Alpha, 12Alpha-Trihydroxy-5Beta-Cholest-24-Enoyl Coenzyme A Hydratase | 3Alpha,7Alpha,12Alpha-Trihydroxy-5Beta-Cholest-24-Enoyl Coenzyme A [mitochondrion] + Water [mitochondrion] + 0.112645 prot_P51660 [cytoplasm] => (24R,25R)-3Alpha,7Alpha,12Alpha,24-Tetrahydroxy-5Beta-Cholestan-26-Oyl Coenzyme A [mitochondrion] | several | - | Hsd17b4 | -
3-Hydroxyacyl Coenzyme A Dehydrogenase | (24R,25R)-3Alpha,7Alpha,12Alpha,24-Tetrahydroxy-5Beta-Cholestan-26-Oyl Coenzyme A [mitochondrion] + Nicotinamide Adenine Dinucleotide [mitochondrion] + 1.87659 prot_A2AFQ2 [cytoplasm] => 3A,7A,12A-Trihydroxy-5B-24-Oxocholestanoyl Coenzyme A [mitochondrion] + Proton [mitochondrion] + Nicotinamide Adenine Dinucleotide - Reduced [mitochondrion] | several | - | Hsd17b10 | -
3-Hydroxyacyl Coenzyme A Dehydrogenase (reversible) | 3A,7A,12A-Trihydroxy-5B-24-Oxocholestanoyl Coenzyme A [mitochondrion] + Proton [mitochondrion] + Nicotinamide Adenine Dinucleotide - Reduced [mitochondrion] + 1.87659 prot_A2AFQ2 [cytoplasm] => (24R,25R)-3Alpha,7Alpha,12Alpha,24-Tetrahydroxy-5Beta-Cholestan-26-Oyl Coenzyme A [mitochondrion] + Nicotinamide Adenine Dinucleotide [mitochondrion] | several | - | Hsd17b10 | -
3-Hydroxyacyl Coenzyme A Dehydrogenase | (24R,25R)-3Alpha,7Alpha,12Alpha,24-Tetrahydroxy-5Beta-Cholestan-26-Oyl Coenzyme A [mitochondrion] + Nicotinamide Adenine Dinucleotide [mitochondrion] + 0.00405221 prot_Q8BMS1 [cytoplasm] => 3A,7A,12A-Trihydroxy-5B-24-Oxocholestanoyl Coenzyme A [mitochondrion] + Proton [mitochondrion] + Nicotinamide Adenine Dinucleotide - Reduced [mitochondrion] | several | - | Hadha | -
3-Hydroxyacyl Coenzyme A Dehydrogenase (reversible) | 3A,7A,12A-Trihydroxy-5B-24-Oxocholestanoyl Coenzyme A [mitochondrion] + Proton [mitochondrion] + Nicotinamide Adenine Dinucleotide - Reduced [mitochondrion] + 0.00405221 prot_Q8BMS1 [cytoplasm] => (24R,25R)-3Alpha,7Alpha,12Alpha,24-Tetrahydroxy-5Beta-Cholestan-26-Oyl Coenzyme A [mitochondrion] + Nicotinamide Adenine Dinucleotide [mitochondrion] | several | - | Hadha | -
3-Hydroxyacyl Coenzyme A Dehydrogenase | (24R,25R)-3Alpha,7Alpha,12Alpha,24-Tetrahydroxy-5Beta-Cholestan-26-Oyl Coenzyme A [mitochondrion] + Nicotinamide Adenine Dinucleotide [mitochondrion] + 0.00526876 prot_Q61425 [cytoplasm] => 3A,7A,12A-Trihydroxy-5B-24-Oxocholestanoyl Coenzyme A [mitochondrion] + Proton [mitochondrion] + Nicotinamide Adenine Dinucleotide - Reduced [mitochondrion] | several | - | Hadh | -
3-Hydroxyacyl Coenzyme A Dehydrogenase (reversible) | 3A,7A,12A-Trihydroxy-5B-24-Oxocholestanoyl Coenzyme A [mitochondrion] + Proton [mitochondrion] + Nicotinamide Adenine Dinucleotide - Reduced [mitochondrion] + 0.00526876 prot_Q61425 [cytoplasm] => (24R,25R)-3Alpha,7Alpha,12Alpha,24-Tetrahydroxy-5Beta-Cholestan-26-Oyl Coenzyme A [mitochondrion] + Nicotinamide Adenine Dinucleotide [mitochondrion] | several | - | Hadh | -
HMR 1927 | Cholesterol [mitochondrion] + Proton [mitochondrion] + Nicotinamide Adenine Dinucleotide Phosphate - Reduced [mitochondrion] + Oxygen [mitochondrion] + 1.57187 prot_D6RG57 [cytoplasm] => Cholest-5-En-3Beta,22R-Diol [mitochondrion] + Water [mitochondrion] + Nicotinamide Adenine Dinucleotide Phosphate [mitochondrion] | several | - | Coq6 | -
22Beta-Hydroxycholesterol:Oxygen Oxidoreductase (Side-Chain-Cleaving) | Cholest-5-En-3Beta,22R-Diol [mitochondrion] + Proton [mitochondrion] + Nicotinamide Adenine Dinucleotide Phosphate - Reduced [mitochondrion] + Oxygen [mitochondrion] + 2.30851 prot_A0A087WRA8 [cytoplasm] => Cholest-5-En-3Beta,20R,22R-Triol [mitochondrion] + Water [mitochondrion] + Nicotinamide Adenine Dinucleotide Phosphate [mitochondrion] | several | - | Cyp11a1 | -
20Alpha, 22Beta-Dihydroxycholesterol, Ferredoxin:Oxygen Oxidoreductase (Side-Chain-Cleaving) | Cholest-5-En-3Beta,20R,22R-Triol [mitochondrion] + Proton [mitochondrion] + Nicotinamide Adenine Dinucleotide Phosphate - Reduced [mitochondrion] + Oxygen [mitochondrion] + 2.30851 prot_A0A087WRA8 [cytoplasm] => 4-Methylpentanal [mitochondrion] + 2 Water [mitochondrion] + Nicotinamide Adenine Dinucleotide Phosphate [mitochondrion] + Pregnenolone [mitochondrion] | several | - | Cyp11a1 | -
HMR 1927 | Cholesterol [mitochondrion] + Proton [mitochondrion] + Nicotinamide Adenine Dinucleotide Phosphate - Reduced [mitochondrion] + Oxygen [mitochondrion] + 0.113145 prot_A0A1B0GSV7 [cytoplasm] => Cholest-5-En-3Beta,22R-Diol [mitochondrion] + Water [mitochondrion] + Nicotinamide Adenine Dinucleotide Phosphate [mitochondrion] | several | - | Cyp2e1 | -
HMR 1927 | Cholesterol [mitochondrion] + Proton [mitochondrion] + Nicotinamide Adenine Dinucleotide Phosphate - Reduced [mitochondrion] + Oxygen [mitochondrion] + 17.4979 prot_B2RSR0 [cytoplasm] => Cholest-5-En-3Beta,22R-Diol [mitochondrion] + Water [mitochondrion] + Nicotinamide Adenine Dinucleotide Phosphate [mitochondrion] | several | - | Cyp4v3 | -
21-Deoxycortisol, Hydrogen-Donor:Oxygen Oxidoreductase (21-Hydroxylating) | Cortisol + Water + Nicotinamide Adenine Dinucleotide Phosphate + 3.84417 prot_A0A0R4J048 => 4-Pregnene-11Beta,17Alpha-Diol-3,20-Dione + Proton + Nicotinamide Adenine Dinucleotide Phosphate - Reduced + Oxygen | cytoplasm | - | Cyp21a1 | -
Steroid, Hydrogen-Donor:Oxygen Oxidoreductase (17-Alpha-Hydroxylating) | 4-Pregnene-11Beta,17Alpha-Diol-3,20-Dione + Water + Nicotinamide Adenine Dinucleotide Phosphate + 0.112296 prot_A0A494B9N2 => 11Beta-Hydroxyprogesterone + Proton + Nicotinamide Adenine Dinucleotide Phosphate - Reduced + Oxygen | cytoplasm | - | Cyp17a1 | -
11Beta-Hydroxyprogesterone, Hydrogen-Donor:Oxygen Oxidoreductase (21-Hydroxylating) | 11Beta-Hydroxyprogesterone + Proton + Nicotinamide Adenine Dinucleotide Phosphate - Reduced + Oxygen + 3.84417 prot_A0A0R4J048 => Corticosterone + Water + Nicotinamide Adenine Dinucleotide Phosphate | cytoplasm | - | Cyp21a1 | -
11Beta-Hydroxysteroid Dehydrogenase | Cortisol + Nicotinamide Adenine Dinucleotide Phosphate + 34.5161 prot_F2Z3U6 => Cortisone + Proton + Nicotinamide Adenine Dinucleotide Phosphate - Reduced | cytoplasm | - | Hsd11b1 | -
Cytochrome P450 11A1, mitochondrial [Precursor] | Cholesterol [mitochondrion] + Proton [mitochondrion] + Nicotinamide Adenine Dinucleotide Phosphate - Reduced [mitochondrion] + 2 Oxygen [mitochondrion] + 8.85758 prot_A0A087WRA8 [cytoplasm] => 4-Methylpentanal [mitochondrion] + 2 Water [mitochondrion] + Nicotinamide Adenine Dinucleotide Phosphate [mitochondrion] + Pregnenolone [mitochondrion] | several | - | Cyp11a1 | -
Steroid 11-beta-hydroxylase | 11-Deoxycorticosterone [mitochondrion] + Proton [mitochondrion] + Nicotinamide Adenine Dinucleotide Phosphate - Reduced [mitochondrion] + Oxygen [mitochondrion] + 8.70871 prot_P15539 [cytoplasm] => Corticosterone [mitochondrion] + Water [mitochondrion] + Nicotinamide Adenine Dinucleotide Phosphate [mitochondrion] | several | - | Cyp11b2 | -
Corticosterone 18-Monooxygenase | Corticosterone [mitochondrion] + Proton [mitochondrion] + Nicotinamide Adenine Dinucleotide Phosphate - Reduced [mitochondrion] + Oxygen [mitochondrion] + 424.361 prot_Q3TG86 [cytoplasm] => 18-Hydroxycorticosterone [mitochondrion] + Water [mitochondrion] + Nicotinamide Adenine Dinucleotide Phosphate [mitochondrion] | several | - | Cyp11b1 | -
Corticosterone 18-Monooxygenase | 18-Hydroxycorticosterone [mitochondrion] + Proton [mitochondrion] + Nicotinamide Adenine Dinucleotide Phosphate - Reduced [mitochondrion] + Oxygen [mitochondrion] + 8.76548 prot_Q3TG86 [cytoplasm] => Aldosterone [mitochondrion] + 2 Water [mitochondrion] + Nicotinamide Adenine Dinucleotide Phosphate [mitochondrion] | several | - | Cyp11b1 | -
Steroid 11-beta-hydroxylase | 11-Deoxycortisol [mitochondrion] + Proton [mitochondrion] + Nicotinamide Adenine Dinucleotide Phosphate - Reduced [mitochondrion] + Oxygen [mitochondrion] + 95.4308 prot_P15539 [cytoplasm] => Cortisol [mitochondrion] + Water [mitochondrion] + Nicotinamide Adenine Dinucleotide Phosphate [mitochondrion] | several | 1.14.15.4 | Cyp11b2 | -
Steroid 11-beta-hydroxylase | 11-Deoxycorticosterone [mitochondrion] + Proton [mitochondrion] + Nicotinamide Adenine Dinucleotide Phosphate - Reduced [mitochondrion] + 2 Oxygen [mitochondrion] + 8.76548 prot_Q3TG86 [cytoplasm] => Aldosterone [mitochondrion] + 2 Water [mitochondrion] + Nicotinamide Adenine Dinucleotide Phosphate [mitochondrion] | several | - | Cyp11b1 | -
Steryl-sulfatase | 3Beta-Hydroxyandrost-5-En-17-One 3-Sulfate [endoplasmic_reticulum] + Water [endoplasmic_reticulum] + 0.353958 prot_A0AAA9WWD8 [cytoplasm] => 3Beta-Hydroxyandrost-5-En-17-One [endoplasmic_reticulum] + Proton [endoplasmic_reticulum] + Sulfate [endoplasmic_reticulum] | several | 3.1.6.2 | Sts | -
3 beta-hydroxysteroid dehydrogenase/delta 5-->4-isomerase type I | 3Beta-Hydroxyandrost-5-En-17-One [endoplasmic_reticulum] + Nicotinamide Adenine Dinucleotide [endoplasmic_reticulum] + 0.00238145 prot_P26149 [cytoplasm] => Androst-4-Ene-3,17-Dione [endoplasmic_reticulum] + Proton [endoplasmic_reticulum] + Nicotinamide Adenine Dinucleotide - Reduced [endoplasmic_reticulum] | several | 5.3.3.1 | Hsd3b2 | -
17-beta-hydroxysteroid dehydrogenase | Androst-4-Ene-3,17-Dione [endoplasmic_reticulum] + Proton [endoplasmic_reticulum] + Nicotinamide Adenine Dinucleotide - Reduced [endoplasmic_reticulum] + 2.76693 prot_P51658 [cytoplasm] => Nicotinamide Adenine Dinucleotide [endoplasmic_reticulum] + Testosterone [endoplasmic_reticulum] | several | 1.1.1.51 | Hsd17b2 | -
Aromatase | Nicotinamide Adenine Dinucleotide Phosphate - Reduced [endoplasmic_reticulum] + 2 Oxygen [endoplasmic_reticulum] + 0.402731 prot_C3UPC8 [cytoplasm] + Testosterone [endoplasmic_reticulum] => Estradiol [endoplasmic_reticulum] + Formate [endoplasmic_reticulum] + 2 Water [endoplasmic_reticulum] + Nicotinamide Adenine Dinucleotide Phosphate [endoplasmic_reticulum] | several | - | Cyp19a1 | -
ESTRr | Estradiol [endoplasmic_reticulum] + Proton [endoplasmic_reticulum] + Nicotinamide Adenine Dinucleotide Phosphate - Reduced [endoplasmic_reticulum] + Oxygen [endoplasmic_reticulum] + 0.912804 prot_standard [cytoplasm] => Estriol [endoplasmic_reticulum] + Water [endoplasmic_reticulum] + Nicotinamide Adenine Dinucleotide Phosphate [endoplasmic_reticulum] | several | - | - | -
Cytochrome P450 1B1 | Estradiol [endoplasmic_reticulum] + Proton [endoplasmic_reticulum] + Nicotinamide Adenine Dinucleotide Phosphate - Reduced [endoplasmic_reticulum] + Oxygen [endoplasmic_reticulum] + 217.043 prot_Q8BRY0 [cytoplasm] => Water [endoplasmic_reticulum] + 4-Hydroxyestradiol [endoplasmic_reticulum] + Nicotinamide Adenine Dinucleotide Phosphate [endoplasmic_reticulum] | several | - | Cyp1b1 | -
Cytochrome P450 1B1 | Estradiol [endoplasmic_reticulum] + Proton [endoplasmic_reticulum] + Nicotinamide Adenine Dinucleotide Phosphate - Reduced [endoplasmic_reticulum] + Oxygen [endoplasmic_reticulum] + 0.13059 prot_D3Z707 [cytoplasm] => Water [endoplasmic_reticulum] + 4-Hydroxyestradiol [endoplasmic_reticulum] + Nicotinamide Adenine Dinucleotide Phosphate [endoplasmic_reticulum] | several | - | Cyp3a25 | -
Cytochrome P450 1B1 | Estradiol [endoplasmic_reticulum] + Proton [endoplasmic_reticulum] + Nicotinamide Adenine Dinucleotide Phosphate - Reduced [endoplasmic_reticulum] + Oxygen [endoplasmic_reticulum] + 0.526455 prot_Q3UW87 [cytoplasm] => Water [endoplasmic_reticulum] + 4-Hydroxyestradiol [endoplasmic_reticulum] + Nicotinamide Adenine Dinucleotide Phosphate [endoplasmic_reticulum] | several | - | Cyp3a13 | -
Cytochrome P450 1B1 | Estradiol [endoplasmic_reticulum] + Proton [endoplasmic_reticulum] + Nicotinamide Adenine Dinucleotide Phosphate - Reduced [endoplasmic_reticulum] + Oxygen [endoplasmic_reticulum] + 0.357375 prot_Q2KHL4 [cytoplasm] => Water [endoplasmic_reticulum] + 4-Hydroxyestradiol [endoplasmic_reticulum] + Nicotinamide Adenine Dinucleotide Phosphate [endoplasmic_reticulum] | several | - | Cyp3a16 | -
Cytochrome P450 1B1 | Estradiol [endoplasmic_reticulum] + Proton [endoplasmic_reticulum] + Nicotinamide Adenine Dinucleotide Phosphate - Reduced [endoplasmic_reticulum] + Oxygen [endoplasmic_reticulum] + 3.34191 prot_Q9EQW4 [cytoplasm] => Water [endoplasmic_reticulum] + 4-Hydroxyestradiol [endoplasmic_reticulum] + Nicotinamide Adenine Dinucleotide Phosphate [endoplasmic_reticulum] | several | - | Cyp3a44 | -
Cytochrome P450 1B1 | Estradiol [endoplasmic_reticulum] + Proton [endoplasmic_reticulum] + Nicotinamide Adenine Dinucleotide Phosphate - Reduced [endoplasmic_reticulum] + Oxygen [endoplasmic_reticulum] + 0.304686 prot_Q3UEN8 [cytoplasm] => Water [endoplasmic_reticulum] + 4-Hydroxyestradiol [endoplasmic_reticulum] + Nicotinamide Adenine Dinucleotide Phosphate [endoplasmic_reticulum] | several | - | Cyp3a11 | -
Cytochrome P450 1B1 | Estradiol [endoplasmic_reticulum] + Proton [endoplasmic_reticulum] + Nicotinamide Adenine Dinucleotide Phosphate - Reduced [endoplasmic_reticulum] + Oxygen [endoplasmic_reticulum] + 0.228801 prot_A0A0G2JE14 [cytoplasm] => Water [endoplasmic_reticulum] + 4-Hydroxyestradiol [endoplasmic_reticulum] + Nicotinamide Adenine Dinucleotide Phosphate [endoplasmic_reticulum] | several | - | Cyp3a59 | -
Cytochrome P450 1B1 | Estradiol [endoplasmic_reticulum] + Proton [endoplasmic_reticulum] + Nicotinamide Adenine Dinucleotide Phosphate - Reduced [endoplasmic_reticulum] + Oxygen [endoplasmic_reticulum] + 1.23229 prot_D3YYZ0 [cytoplasm] => Water [endoplasmic_reticulum] + 4-Hydroxyestradiol [endoplasmic_reticulum] + Nicotinamide Adenine Dinucleotide Phosphate [endoplasmic_reticulum] | several | - | Cyp3a57 | -
Cytochrome P450 1B1 | Estradiol [endoplasmic_reticulum] + Proton [endoplasmic_reticulum] + Nicotinamide Adenine Dinucleotide Phosphate - Reduced [endoplasmic_reticulum] + Oxygen [endoplasmic_reticulum] + 0.224103 prot_Q9JMA7 [cytoplasm] => Water [endoplasmic_reticulum] + 4-Hydroxyestradiol [endoplasmic_reticulum] + Nicotinamide Adenine Dinucleotide Phosphate [endoplasmic_reticulum] | several | - | Cyp3a41b | -
Cytochrome p450 P450 3A43 | Proton [endoplasmic_reticulum] + Nicotinamide Adenine Dinucleotide Phosphate - Reduced [endoplasmic_reticulum] + Oxygen [endoplasmic_reticulum] + 0.402731 prot_C3UPC8 [cytoplasm] + Testosterone [endoplasmic_reticulum] => Water [endoplasmic_reticulum] + Nicotinamide Adenine Dinucleotide Phosphate [endoplasmic_reticulum] + W Hydroxy Testosterone [endoplasmic_reticulum] | several | 1.14.14.1 | Cyp19a1 | -
Cytochrome p450 P450 3A7 | Proton [endoplasmic_reticulum] + Nicotinamide Adenine Dinucleotide Phosphate - Reduced [endoplasmic_reticulum] + Oxygen [endoplasmic_reticulum] + 0.526455 prot_Q3UW87 [cytoplasm] + Testosterone [endoplasmic_reticulum] => 6-Beta-Hydroxy Testosterone [endoplasmic_reticulum] + Water [endoplasmic_reticulum] + Nicotinamide Adenine Dinucleotide Phosphate [endoplasmic_reticulum] | several | - | Cyp3a13 | -
3-oxo-5-alpha-steroid 4-dehydrogenase | Proton [endoplasmic_reticulum] + Nicotinamide Adenine Dinucleotide Phosphate - Reduced [endoplasmic_reticulum] + 0.0162074 prot_Q99N99 [cytoplasm] + Testosterone [endoplasmic_reticulum] => 17Beta-Hydroxy-5Alpha-Androstan-3-One [endoplasmic_reticulum] + Nicotinamide Adenine Dinucleotide Phosphate [endoplasmic_reticulum] | several | 1.3.1.3 | Srd5a2 | -
3-oxo-5-alpha-steroid 4-dehydrogenase | Proton [endoplasmic_reticulum] + Nicotinamide Adenine Dinucleotide Phosphate - Reduced [endoplasmic_reticulum] + 0.0166485 prot_A0A0R4J136 [cytoplasm] + Testosterone [endoplasmic_reticulum] => 17Beta-Hydroxy-5Alpha-Androstan-3-One [endoplasmic_reticulum] + Nicotinamide Adenine Dinucleotide Phosphate [endoplasmic_reticulum] | several | 1.3.1.3 | Srd5a1 | -
Testicular 17-beta-hydroxysteroid dehydrogenase | Androst-4-Ene-3,17-Dione [endoplasmic_reticulum] + Proton [endoplasmic_reticulum] + Nicotinamide Adenine Dinucleotide Phosphate - Reduced [endoplasmic_reticulum] + 2.2705 prot_P70385 [cytoplasm] => Nicotinamide Adenine Dinucleotide Phosphate [endoplasmic_reticulum] + Testosterone [endoplasmic_reticulum] | several | 1.1.1.64 | Hsd17b3 | -
Aromatase | Androst-4-Ene-3,17-Dione [endoplasmic_reticulum] + Nicotinamide Adenine Dinucleotide Phosphate - Reduced [endoplasmic_reticulum] + 2 Oxygen [endoplasmic_reticulum] + 0.402731 prot_C3UPC8 [cytoplasm] => Estrone [endoplasmic_reticulum] + Formate [endoplasmic_reticulum] + 2 Water [endoplasmic_reticulum] + Nicotinamide Adenine Dinucleotide Phosphate [endoplasmic_reticulum] | several | - | Cyp19a1 | -
17Beta-Estradiol 17-Dehydrogenase | Estrone [endoplasmic_reticulum] + Proton [cytoplasm] + Nicotinamide Adenine Dinucleotide Phosphate - Reduced [endoplasmic_reticulum] + 1.72907 prot_Q9R092 [cytoplasm] => Estradiol [endoplasmic_reticulum] + Nicotinamide Adenine Dinucleotide Phosphate [endoplasmic_reticulum] | several | - | Hsd17b6 | -
17Beta-Estradiol 17-Dehydrogenase | Estrone [endoplasmic_reticulum] + Proton [cytoplasm] + Nicotinamide Adenine Dinucleotide Phosphate - Reduced [endoplasmic_reticulum] + 2.00364 prot_P51658 [cytoplasm] => Estradiol [endoplasmic_reticulum] + Nicotinamide Adenine Dinucleotide Phosphate [endoplasmic_reticulum] | several | - | Hsd17b2 | -
17Beta-Estradiol 17-Dehydrogenase | Estrone [endoplasmic_reticulum] + Proton [cytoplasm] + Nicotinamide Adenine Dinucleotide Phosphate - Reduced [endoplasmic_reticulum] + 1.76173 prot_P51656 [cytoplasm] => Estradiol [endoplasmic_reticulum] + Nicotinamide Adenine Dinucleotide Phosphate [endoplasmic_reticulum] | several | - | Hsd17b1 | -
17Beta-Estradiol 17-Dehydrogenase | Estrone [endoplasmic_reticulum] + Proton [cytoplasm] + Nicotinamide Adenine Dinucleotide Phosphate - Reduced [endoplasmic_reticulum] + 1.27332 prot_A0A068BEQ2 [cytoplasm] => Estradiol [endoplasmic_reticulum] + Nicotinamide Adenine Dinucleotide Phosphate [endoplasmic_reticulum] | several | - | Hsd17b8 | -

Subsystem: Steroid metabolism